Ubiquinone synthesis in Homo sapiens
Subsystem of blankName (saracardoso/Metabolic_Models), a genome-scale metabolic model of Homo sapiens. It holds 10 reactions and 3 genes.

1. 3- (4-Hydroxyphenyl-)Lactate Formation (MAR00040)
   4-hydroxyphenylpyruvate + H+ + NADH -> NAD+ + 4-hydroxyphenyllactate  (mitochondria)
   Evidence: PMID 11583838, 12232327

2. 4-Hydroxycinnamate Formation (MAR01724)
   4-hydroxyphenyllactate -> H2O + 4-coumarate  (mitochondria)
   Evidence: PMID 11583838, 12232327

3. P-Coumaroyl Coenzyme A Formation (MAR00135), EC 6.2.1.12
   ATP + CoA + 4-coumarate -> AMP + PPi + 4-coumaroyl-CoA  (mitochondria)
   Evidence: PMID 11583838, 12232327

4. 4-Hydroxybenzoyl Coenzyme A Formation (MAR00047)
   CoA + H2O + NAD+ + 4-coumaroyl-CoA -> acetyl-CoA + H+ + NADH + 4-hydroxybenzoyl-CoA  (mitochondria)
   Evidence: PMID 11583838, 12232327

5. 4-Hydroxybenzoate Formation (MAR00048)
   H2O + 4-hydroxybenzoyl-CoA -> 4-hydroxybenzoate + CoA + H+  (mitochondria)
   Evidence: PMID 11583838, 12232327

6. Hydroxylation of 3-Decaprenyl-4-Hydroxybenzoate (NADH) (MAR00041)
   3-decaprenyl-4-hydroxybenzoate + H+ + NADH + O2 -> 3,4-dihydroxy-5-all-trans-decaprenylbenzoate + H2O + NAD+  (mitochondria)
   Evidence: PMID 11051212

7. Ubiquinone Biosynthesis Monooxgenase Coq6 (MAR00133)
   2-methoxy-6-(all-trans-decaprenyl)phenol + O2 -> H2O + 2-Decaprenyl-6-Methoxy-1,4-Benzoquinone  (mitochondria)
   Genes: COQ6
   Evidence: PMID 11051212, 1965190, 7380842

8. Ubiquinone Biosynthesis Methyltransferase Coq5 (MAR00132)
   SAM + 2-Decaprenyl-6-Methoxy-1,4-Benzoquinone -> H+ + SAH + 2-Decaprenyl-6-Methoxy-3-Methyl-1,4-Benzoquinone  (mitochondria)
   Evidence: PMID 10777520, 1965190, 7380842

9. Ubiquinone Biosynthesis Coq7 (MAR00134), EC 3.1.1.1
   H+ + NADPH + O2 + 2-Decaprenyl-6-Methoxy-3-Methyl-1,4-Benzoquinone -> H2O + NADP+ + 2-Decaprenyl-5-Hydroxy-6-Methoxy-3-Methyl-1,4-Benzoquinone  (mitochondria)
   Genes: COQ7
   Evidence: PMID 11051212, 1965190, 7380842

10. Methyltransferase Coq3 (MAR00131)
   SAM + 2-Decaprenyl-5-Hydroxy-6-Methoxy-3-Methyl-1,4-Benzoquinone -> H+ + SAH + ubiquinone  (mitochondria)
   Genes: COQ3
   Evidence: PMID 10777520, 11051212, 1965190, 7380842

Genes: COQ3, COQ6, COQ7